# Biosynthesis of secondary metabolites - Polynucleobacter paneuropaeus (part 2 of 2)
KEGG pathway poh01110
Organism: Polynucleobacter paneuropaeus (Prokaryotes > Bacteria > Betaproteobacteria > Polynucleobacter)
Derived from the reference map by orthology, which does not show that the pathway is active here.

Further reactions:
Glycine <=> Ammonia. Glycine + Tetrahydrofolate + NAD+ <=> 5,10-Methylenetetrahydrofolate + Ammonia + CO2 + NADH + H+ (R01221, EC 1.4.1.27). Catalysed by dihydrolipoyl dehydrogenase: lpdA (DPM16_03690), lpdA (DPM16_04570); glycine cleavage system H protein: gcvH (DPM16_00130).
Demethylmenaquinol <=> Menaquinol. Demethylmenaquinol + S-Adenosyl-L-methionine <=> Menaquinol + S-Adenosyl-L-homocysteine (R09736, EC 2.1.1.163). Catalysed by demethylmenaquinone methyltransferase / 2-methoxy-6-polyprenyl-1,4-benzoquinol methylase: DPM16_07280.
D-Fructose 6-phosphate <=> D-Mannose 6-phosphate. D-Mannose 6-phosphate <=> D-Fructose 6-phosphate (R00772, EC 5.3.1.8). Catalysed by mannose-1-phosphate guanylyltransferase / mannose-6-phosphate isomerase: DPM16_01585.
D-Mannose 6-phosphate <=> D-Mannose 1-phosphate (R01818, EC 5.4.2.8). Catalysed by phosphomannomutase / phosphoglucomutase: DPM16_05285.
D-Mannose 1-phosphate <=> GDP-mannose. GTP + D-Mannose 1-phosphate <=> Diphosphate + GDP-mannose (R00885, EC 2.7.7.13). Catalysed by mannose-1-phosphate guanylyltransferase / mannose-6-phosphate isomerase: DPM16_01585.
Uroporphyrinogen III <=> Precorrin 2. 2 S-Adenosyl-L-methionine + Uroporphyrinogen III <=> 2 S-Adenosyl-L-homocysteine + Precorrin 2 (R03194, EC 2.1.1.107). Catalysed by uroporphyrin-III C-methyltransferase: cobA (DPM16_01745).
Anthraniloyl-CoA <=> 2-Methylquinolin-4-ol. Anthraniloyl-CoA + 2 Malonyl-CoA <=> 2-Methylquinolin-4-ol + 3 CO2 + 3 CoA (R12049, EC 2.3.1.-). Catalysed by acyl carrier protein: DPM16_05860.
Indoleglycerol phosphate <=> Indole. Indoleglycerol phosphate <=> Indole + D-Glyceraldehyde 3-phosphate (R02340, EC 4.2.1.20). Catalysed by tryptophan synthase alpha chain: DPM16_03865; tryptophan synthase beta chain: trpB.
L-Methionine <=> S-Adenosyl-L-methionine. Orthophosphate + Diphosphate + S-Adenosyl-L-methionine <=> ATP + L-Methionine + H2O (R00177, EC 2.5.1.6). Catalysed by S-adenosylmethionine synthetase: DPM16_07800.
L-Serine <=> O-Acetyl-L-serine. L-Serine + Acetyl-CoA <=> O-Acetyl-L-serine + CoA (R00586, EC 2.3.1.30). Catalysed by serine O-acetyltransferase: cysE (DPM16_04525).
Prephenate <=> L-Arogenate. Oxaloacetate + L-Arogenate <=> L-Aspartate + Prephenate (R01731, EC 2.6.1.57). Catalysed by aromatic-amino-acid transaminase: DPM16_02725.
L-Arogenate <=> L-Phenylalanine. L-Arogenate <=> L-Phenylalanine + H2O + CO2 (R00691, EC 4.2.1.51). Catalysed by chorismate mutase / prephenate dehydratase: DPM16_06115.
Presqualene diphosphate <=> 4,4'-Diapophytoene. Presqualene diphosphate <=> 4,4'-Diapophytoene + Diphosphate (R09793, EC 2.5.1.96). Catalysed by 4,4'-diapophytoene synthase: DPM16_01020.
L-Glutamate + L-Cysteine => gamma-L-Glutamyl-L-cysteine. ATP + L-Glutamate + L-Cysteine <=> ADP + Orthophosphate + gamma-L-Glutamyl-L-cysteine (R00894, EC 6.3.2.2). Catalysed by glutamate---cysteine ligase: gshA (DPM16_07575).
trans,trans-Farnesyl diphosphate <=> di-trans,poly-cis-Undecaprenyl diphosphate. trans,trans-Farnesyl diphosphate + 8 Isopentenyl diphosphate <=> di-trans,poly-cis-Undecaprenyl diphosphate + 8 Diphosphate (R06447, EC 2.5.1.31). Catalysed by undecaprenyl diphosphate synthase: uppS (DPM16_02925).
trans,trans-Farnesyl diphosphate <=> all-trans-Octaprenyl diphosphate. trans,trans-Farnesyl diphosphate + 5 Isopentenyl diphosphate <=> all-trans-Octaprenyl diphosphate + 5 Diphosphate (R09248, EC 2.5.1.90). Catalysed by octaprenyl-diphosphate synthase: DPM16_01045.
S-Farnesyl protein <=> Protein C-terminal S-farnesyl-L-cysteine. S-Farnesyl protein + H2O <=> Protein C-terminal S-farnesyl-L-cysteine + Peptide (R09845, EC 3.4.24.84). Catalysed by STE24 endopeptidase: DPM16_05985.
Acyl-carrier protein + Malonyl-CoA <=> Malonyl-[acyl-carrier protein]. Malonyl-CoA + Acyl-carrier protein <=> CoA + Malonyl-[acyl-carrier protein] (R01626, EC 2.3.1.39). Catalysed by [acyl-carrier-protein] S-malonyltransferase: fabD (DPM16_05870).
Acetyl-CoA <=> Malonyl-CoA. ATP + Acetyl-CoA + HCO3- <=> ADP + Orthophosphate + Malonyl-CoA (R00742, EC 6.4.1.2). Catalysed by acetyl-CoA carboxylase, biotin carboxylase subunit: accC (DPM16_01130); acetyl-CoA carboxylase carboxyl transferase subunit alpha: DPM16_04485; acetyl-CoA carboxylase carboxyl transferase subunit beta: DPM16_03870; acetyl-CoA carboxylase biotin carboxyl carrier protein: DPM16_01135.
Acetate <=> Acetyl-CoA. ATP + Acetate + CoA <=> AMP + Diphosphate + Acetyl-CoA (R00235, EC 6.2.1.1). Catalysed by acetyl-CoA synthetase: acs (DPM16_05405).
Malonyl-CoA <=> Dodecanoyl-[acyl-carrier protein]. Malonyl-CoA + Acetyl-CoA <=> Dodecanoyl-[acyl-carrier protein] (R11671). Catalysed by 3-oxoacyl-[acyl-carrier protein] reductase: DPM16_01155, fabG (DPM16_05865); enoyl-[acyl-carrier protein] reductase I: DPM16_05605; [acyl-carrier-protein] S-malonyltransferase: fabD.
Pyruvate <=> Phosphoenolpyruvate. ATP + Pyruvate + H2O <=> AMP + Phosphoenolpyruvate + Orthophosphate (R00199, EC 2.7.9.2). Catalysed by pyruvate, water dikinase: DPM16_02990.
Pyruvate <=> Phosphoenolpyruvate. ATP + Pyruvate <=> ADP + Phosphoenolpyruvate (R00200, EC 2.7.1.40). Catalysed by pyruvate kinase: pyk (DPM16_06950).
Pyruvate <=> Acetyl-CoA. Pyruvate + CoA + NAD+ <=> Acetyl-CoA + CO2 + NADH + H+ (R00209, EC 1.2.1.104). Catalysed by pyruvate dehydrogenase E1 component: aceE (DPM16_03680); dihydrolipoyl dehydrogenase: lpdA; pyruvate dehydrogenase E2 component (dihydrolipoyllysine-residue acetyltransferase): aceF (DPM16_03685).
Oxaloacetate <=> Phosphoenolpyruvate. GTP + Oxaloacetate <=> GDP + Phosphoenolpyruvate + CO2 (R00431, EC 4.1.1.32). Catalysed by phosphoenolpyruvate carboxykinase (GTP): DPM16_08165.
Oxaloacetate <=> Phosphoenolpyruvate. ITP + Oxaloacetate <=> IDP + Phosphoenolpyruvate + CO2 (R00726, EC 4.1.1.32). Catalysed by phosphoenolpyruvate carboxykinase (GTP): DPM16_08165.
L-Tyrosine <=> 3-(4-Hydroxyphenyl)pyruvate. L-Tyrosine + 2-Oxoglutarate <=> 3-(4-Hydroxyphenyl)pyruvate + L-Glutamate (R00734, EC 2.6.1.57, 2.6.1.9). Catalysed by histidinol-phosphate aminotransferase: DPM16_00580, DPM16_06110; aromatic-amino-acid transaminase: DPM16_02725.
Dimethylallyl diphosphate <=> tRNA containing 6-isopentenyladenosine. Dimethylallyl diphosphate + tRNA adenine <=> Diphosphate + tRNA containing 6-isopentenyladenosine (R01122, EC 2.5.1.75). Catalysed by tRNA dimethylallyltransferase: DPM16_06685.
Dimethylallyl diphosphate <=> 1-Hydroxy-2-methyl-2-butenyl 4-diphosphate. Dimethylallyl diphosphate + 2 Oxidized ferredoxin + H2O <=> 1-Hydroxy-2-methyl-2-butenyl 4-diphosphate + 2 Reduced ferredoxin + 2 H+ (R08210, EC 1.17.7.4). Catalysed by 4-hydroxy-3-methylbut-2-en-1-yl diphosphate reductase: DPM16_06555.
Menaquinone <=> Menaquinol. Menaquinone + H+ + NADH <=> Menaquinol + NAD+ (R02964, EC 1.6.5.2). Catalysed by NAD(P)H dehydrogenase (quinone): DPM16_04695.
Phylloquinol <=> Phylloquinone. Phylloquinone + NADH + H+ <=> Phylloquinol + NAD+ (R03816, EC 1.6.5.2). Catalysed by NAD(P)H dehydrogenase (quinone): DPM16_04695.
L-Valine <=> 3-Methyl-2-oxobutanoic acid. L-Valine + Pyruvate <=> 3-Methyl-2-oxobutanoic acid + L-Alanine (R01215, EC 2.6.1.66). Catalysed by alanine-synthesizing transaminase: DPM16_05685.
2-Oxoglutarate <=> Succinyl-CoA. 2-Oxoglutarate + CoA + NAD+ <=> Succinyl-CoA + CO2 + NADH + H+ (R08549, EC 1.2.1.105). Catalysed by 2-oxoglutarate dehydrogenase E1 component: sucA (DPM16_04580); dihydrolipoyl dehydrogenase: lpdA; 2-oxoglutarate dehydrogenase E2 component (dihydrolipoamide succinyltransferase): DPM16_04575.
L-Glutamate <=> 2-Oxoglutarate. 2 L-Glutamate + NADP+ <=> L-Glutamine + 2-Oxoglutarate + NADPH + H+ (R00114, EC 1.4.1.13). Catalysed by glutamate synthase (NADPH) large chain: DPM16_00510; glutamate synthase (NADPH) small chain: gltD (DPM16_00515).
L-Glutamate <=> L-Glutamyl 5-phosphate. ATP + L-Glutamate <=> ADP + L-Glutamyl 5-phosphate (R00239, EC 2.7.2.11). Catalysed by glutamate 5-kinase: proB (DPM16_01065).
L-Glutamate <=> N-Acetyl-L-glutamate. Acetyl-CoA + L-Glutamate <=> CoA + N-Acetyl-L-glutamate (R00259, EC 2.3.1.1). Catalysed by glutamate N-acetyltransferase / amino-acid N-acetyltransferase: argJ (DPM16_00970); amino-acid N-acetyltransferase: DPM16_03605.
N-Acetyl-L-glutamate <=> N-Acetyl-L-glutamate 5-phosphate. ATP + N-Acetyl-L-glutamate <=> ADP + N-Acetyl-L-glutamate 5-phosphate (R02649, EC 2.7.2.8). Catalysed by acetylglutamate kinase: argB (DPM16_07850).
Uroporphyrinogen I <=> Coproporphyrinogen I. Uroporphyrinogen I <=> Coproporphyrinogen I + 4 CO2 (R04972, EC 4.1.1.37). Catalysed by uroporphyrinogen decarboxylase: DPM16_00120.
Heme <=> Heme O. Heme + H2O + trans,trans-Farnesyl diphosphate <=> Heme O + Diphosphate (R07411, EC 2.5.1.141). Catalysed by heme o synthase: DPM16_07455.
Heme O <=> Heme A. Heme O + H2O + 2 Acceptor <=> Heme A + 2 Reduced acceptor (R07412, EC 1.17.99.9). Catalysed by heme a synthase: DPM16_07460.
3-Phospho-D-glycerate <=> 3-Phospho-D-glyceroyl phosphate. ATP + 3-Phospho-D-glycerate <=> ADP + 3-Phospho-D-glyceroyl phosphate (R01512, EC 2.7.2.3). Catalysed by phosphoglycerate kinase: pgk (DPM16_06955).
L-Serine <=> Pyruvate. L-Serine <=> Pyruvate + Ammonia (R00220, EC 4.3.1.19). Catalysed by threonine dehydratase: ilvA (DPM16_07295).
L-Serine <=> O-Phospho-L-serine. O-Phospho-L-serine + H2O <=> L-Serine + Orthophosphate (R00582, EC 3.1.3.3). Catalysed by phosphoserine phosphatase: serB (DPM16_04235).
O-Phospho-L-serine <=> 3-Phosphonooxypyruvate. O-Phospho-L-serine + 2-Oxoglutarate <=> 3-Phosphonooxypyruvate + L-Glutamate (R04173, EC 2.6.1.52). Catalysed by phosphoserine aminotransferase: DPM16_06120.
L-Homocysteine <=> L-Methionine. 5-Methyltetrahydrofolate + L-Homocysteine <=> Tetrahydrofolate + L-Methionine (R00946, EC 2.1.1.13). Catalysed by 5-methyltetrahydrofolate--homocysteine methyltransferase: DPM16_07695, DPM16_07700.
2-(2'-Methylthio)ethylmalic acid <=> 3-(2'-Methylthio)ethylmalic acid (R08620, EC 4.2.1.170). Catalysed by 3-isopropylmalate/(R)-2-methylmalate dehydratase large subunit: leuC.
2-Oxo-5-methylthiopentanoic acid <=> Homomethionine. 2-Oxo-5-methylthiopentanoic acid + L-Amino acid <=> Homomethionine + 2-Oxo acid (R08622, EC 2.6.1.-). Catalysed by branched-chain amino acid aminotransferase: DPM16_06960.
D-Glycerate <=> 2-Phospho-D-glycerate. D-Glycerate + ATP <=> 2-Phospho-D-glycerate + ADP (R08572, EC 2.7.1.165). Catalysed by glycerate 2-kinase: DPM16_07240.
2-Phospho-D-glycerate <=> Phosphoenolpyruvate. 2-Phospho-D-glycerate <=> Phosphoenolpyruvate + H2O (R00658, EC 4.2.1.11). Catalysed by enolase 1/2/3: DPM16_04145.
2-Phospho-D-glycerate <=> 3-Phospho-D-glycerate (R01518, EC 5.4.2.11). Catalysed by 2,3-bisphosphoglycerate-dependent phosphoglycerate mutase: DPM16_07540.
Ammonia <=> L-Glutamine. L-Glutamine + H2O <=> L-Glutamate + Ammonia (R00256, EC 6.3.5.5). Catalysed by carbamoyl-phosphate synthase large subunit: carB; carbamoyl-phosphate synthase small subunit: DPM16_04945.
L-Proline <=> (S)-1-Pyrroline-5-carboxylate. L-Proline + NAD+ <=> (S)-1-Pyrroline-5-carboxylate + NADH + H+ (R01248, EC 1.5.1.2). Catalysed by pyrroline-5-carboxylate reductase: DPM16_06810.
L-Proline <=> (S)-1-Pyrroline-5-carboxylate. L-Proline + NADP+ <=> (S)-1-Pyrroline-5-carboxylate + NADPH + H+ (R01251, EC 1.5.1.2). Catalysed by pyrroline-5-carboxylate reductase: DPM16_06810.
CDP-diacylglycerol <=> Phosphatidylserine. CDP-diacylglycerol + L-Serine <=> CMP + Phosphatidylserine (R01800, EC 2.7.8.8). Catalysed by CDP-diacylglycerol---serine O-phosphatidyltransferase: pssA (DPM16_05130).
Phosphatidylserine <=> Phosphatidylethanolamine. Phosphatidylserine <=> Phosphatidylethanolamine + CO2 (R02055, EC 4.1.1.65). Catalysed by phosphatidylserine decarboxylase: DPM16_05135.
Phosphatidate <=> CDP-diacylglycerol. CTP + Phosphatidate <=> Diphosphate + CDP-diacylglycerol (R01799, EC 2.7.7.41). Catalysed by phosphatidate cytidylyltransferase: DPM16_02930.
Phosphatidate <=> 1-Acyl-sn-glycerol 3-phosphate. Phosphatidate + CoA <=> 1-Acyl-sn-glycerol 3-phosphate + Acyl-CoA (R02241, EC 2.3.1.51). Catalysed by 1-acyl-sn-glycerol-3-phosphate acyltransferase: DPM16_04800, DPM16_07120.
1,2-Diacyl-sn-glycerol <=> Phosphatidate. ATP + 1,2-Diacyl-sn-glycerol <=> ADP + Phosphatidate (R02240, EC 2.7.1.107). Catalysed by diacylglycerol kinase (ATP): DPM16_04815.
ADP <=> ATP. ATP + NDP <=> ADP + Nucleoside triphosphate (R00331, EC 2.7.4.6). Catalysed by nucleoside-diphosphate kinase: DPM16_03475.
L-Glutamate 5-semialdehyde <=> L-Glutamyl 5-phosphate. L-Glutamate 5-semialdehyde + Orthophosphate + NADP+ <=> L-Glutamyl 5-phosphate + NADPH + H+ (R03313, EC 1.2.1.41). Catalysed by glutamate-5-semialdehyde dehydrogenase: DPM16_01260.
N-Acetyl-L-glutamate 5-semialdehyde <=> N-Acetyl-L-glutamate 5-phosphate. N-Acetyl-L-glutamate 5-semialdehyde + Orthophosphate + NADP+ <=> N-Acetyl-L-glutamate 5-phosphate + NADPH + H+ (R03443, EC 1.2.1.38). Catalysed by N-acetyl-gamma-glutamyl-phosphate reductase: DPM16_07210.
S-Adenosylmethioninamine + Putrescine <=> Spermidine. S-Adenosylmethioninamine + Putrescine <=> 5'-Methylthioadenosine + Spermidine (R01920, EC 2.5.1.16). Catalysed by spermidine synthase: DPM16_04175.
sn-Glycerol 3-phosphate <=> Glycerone phosphate. sn-Glycerol 3-phosphate + NAD+ <=> Glycerone phosphate + NADH + H+ (R00842, EC 1.1.1.94). Catalysed by glycerol-3-phosphate dehydrogenase (NAD(P)+): DPM16_07520.
sn-Glycerol 3-phosphate <=> Glycerone phosphate. sn-Glycerol 3-phosphate + NADP+ <=> Glycerone phosphate + NADPH + H+ (R00844, EC 1.1.1.94). Catalysed by glycerol-3-phosphate dehydrogenase (NAD(P)+): DPM16_07520.
sn-Glycerol 3-phosphate <=> 1-Acyl-sn-glycerol 3-phosphate. Acyl phosphate + sn-Glycerol 3-phosphate <=> 1-Acyl-sn-glycerol 3-phosphate + Orthophosphate (R12241, EC 2.3.1.275). Catalysed by acyl phosphate:glycerol-3-phosphate acyltransferase: DPM16_01555.
D-Ribulose 5-phosphate <=> D-Xylulose 5-phosphate (R01529, EC 5.1.3.1). Catalysed by ribulose-phosphate 3-epimerase: DPM16_00815.
2-Polyprenyl-6-methoxyphenol <=> 2-Polyprenyl-6-methoxy-1,4-benzoquinone. 2-Polyprenyl-6-methoxyphenol + Oxygen <=> 2-Polyprenyl-6-methoxy-1,4-benzoquinone + H2O (R08773, EC 1.14.13.-). Catalysed by 2-octaprenyl-6-methoxyphenol hydroxylase: DPM16_07160.
2-Polyprenyl-6-methoxy-1,4-benzoquinone <=> 2-Polyprenyl-3-methyl-6-methoxy-1,4-benzoquinone. 2-Polyprenyl-6-methoxy-1,4-benzoquinone + S-Adenosyl-L-methionine <=> 2-Polyprenyl-3-methyl-6-methoxy-1,4-benzoquinone + S-Adenosyl-L-homocysteine (R08774). Catalysed by demethylmenaquinone methyltransferase / 2-methoxy-6-polyprenyl-1,4-benzoquinol methylase: DPM16_07280.
2-Polyprenyl-3-methyl-6-methoxy-1,4-benzoquinone <=> 2-Polyprenyl-3-methyl-5-hydroxy-6-methoxy-1,4-benzoquinone. 2-Polyprenyl-3-methyl-6-methoxy-1,4-benzoquinone + Reduced acceptor + Oxygen <=> 2-Polyprenyl-3-methyl-5-hydroxy-6-methoxy-1,4-benzoquinone + Acceptor + H2O (R08775, EC 1.14.13.-). Catalysed by 3-demethoxyubiquinol 3-hydroxylase: DPM16_00860.
D-Fructose 1,6-bisphosphate <=> Glycerone phosphate + D-Glyceraldehyde 3-phosphate (R01068, EC 4.1.2.13). Catalysed by fructose-bisphosphate aldolase, class II: DPM16_06945.
D-Glyceraldehyde 3-phosphate <=> Glycerone phosphate (R01015, EC 5.3.1.1). Catalysed by triosephosphate isomerase (TIM): DPM16_05100.
D-Glyceraldehyde 3-phosphate <=> 3-Phospho-D-glyceroyl phosphate. D-Glyceraldehyde 3-phosphate + Orthophosphate + NAD+ <=> 3-Phospho-D-glyceroyl phosphate + NADH + H+ (R01061, EC 1.2.1.12). Catalysed by glyceraldehyde 3-phosphate dehydrogenase (phosphorylating): gap (DPM16_01225).
D-Glyceraldehyde 3-phosphate + D-Fructose 6-phosphate <=> D-Erythrose 4-phosphate + D-Xylulose 5-phosphate. D-Fructose 6-phosphate + D-Glyceraldehyde 3-phosphate <=> D-Erythrose 4-phosphate + D-Xylulose 5-phosphate (R01067, EC 2.2.1.1). Catalysed by transketolase: tkt (DPM16_01220).
D-Glyceraldehyde 3-phosphate + Sedoheptulose 7-phosphate <=> D-Xylulose 5-phosphate + D-Ribose 5-phosphate. Sedoheptulose 7-phosphate + D-Glyceraldehyde 3-phosphate <=> D-Ribose 5-phosphate + D-Xylulose 5-phosphate (R01641, EC 2.2.1.1). Catalysed by transketolase: tkt.
D-Ribose 5-phosphate <=> 5-Phospho-alpha-D-ribose 1-diphosphate. ATP + D-Ribose 5-phosphate <=> AMP + 5-Phospho-alpha-D-ribose 1-diphosphate (R01049, EC 2.7.6.1). Catalysed by ribose-phosphate pyrophosphokinase: DPM16_07400.
D-Ribose 5-phosphate <=> D-Ribulose 5-phosphate (R01056, EC 5.3.1.6). Catalysed by ribose 5-phosphate isomerase A: DPM16_03595.
D-Glyceraldehyde 3-phosphate + Sedoheptulose 7-phosphate <=> D-Erythrose 4-phosphate + D-Fructose 6-phosphate. Sedoheptulose 7-phosphate + D-Glyceraldehyde 3-phosphate <=> D-Erythrose 4-phosphate + D-Fructose 6-phosphate (R08575, EC 2.2.1.2). Catalysed by transaldolase: tal (DPM16_03590).
D-Fructose 6-phosphate <=> D-Fructose 1,6-bisphosphate. D-Fructose 1,6-bisphosphate + H2O <=> D-Fructose 6-phosphate + Orthophosphate (R00762, EC 3.1.3.11). Catalysed by fructose-1,6-bisphosphatase I: DPM16_02485.
2-Oxoadipate <=> Glutaryl-CoA. 2-Oxoadipate + CoA + NAD+ <=> Glutaryl-CoA + CO2 + NADH + H+ (R01933, EC 1.2.1.-). Catalysed by dihydrolipoyl dehydrogenase: lpdA; 2-oxoglutarate dehydrogenase E2 component (dihydrolipoamide succinyltransferase): DPM16_04575.
Indole <=> L-Tryptophan. L-Serine + Indole <=> L-Tryptophan + H2O (R00674, EC 4.2.1.20). Catalysed by tryptophan synthase alpha chain: DPM16_03865; tryptophan synthase beta chain: trpB.
L-Arginine <=> Agmatine. L-Arginine <=> Agmatine + CO2 (R00566, EC 4.1.1.19). Catalysed by arginine decarboxylase: DPM16_02415.
Propanoyl-CoA <=> (S)-Methylmalonyl-CoA. ATP + Propanoyl-CoA + HCO3- <=> ADP + Orthophosphate + (S)-Methylmalonyl-CoA (R01859, EC 6.4.1.3). Catalysed by propionyl-CoA carboxylase alpha subunit: accC (DPM16_04310); propionyl-CoA carboxylase beta subunit: DPM16_04315.
Prephenate <=> 3-(4-Hydroxyphenyl)pyruvate. Prephenate + NAD+ <=> 3-(4-Hydroxyphenyl)pyruvate + CO2 + NADH + H+ (R01728, EC 1.3.1.12). Catalysed by prephenate dehydrogenase: DPM16_06105.
Isocitrate <=> Oxalosuccinate. Isocitrate + NADP+ <=> Oxalosuccinate + NADPH + H+ (R01899, EC 1.1.1.42). Catalysed by isocitrate dehydrogenase: DPM16_01880.
Oxalosuccinate <=> 2-Oxoglutarate. Oxalosuccinate <=> 2-Oxoglutarate + CO2 (R00268, EC 1.1.1.42). Catalysed by isocitrate dehydrogenase: DPM16_01880.
(S)-Malate <=> Fumarate. (S)-Malate <=> Fumarate + H2O (R01082, EC 4.2.1.2). Catalysed by fumarate hydratase, class I: DPM16_05410.
D-Glucose 1-phosphate <=> alpha-D-Glucose 6-phosphate (R00959, EC 5.4.2.2). Catalysed by phosphomannomutase / phosphoglucomutase: DPM16_05285.
alpha-D-Glucose 6-phosphate <=> beta-D-Glucose 6-phosphate (R02739, EC 5.3.1.9). Catalysed by glucose-6-phosphate isomerase: DPM16_05280.
alpha-D-Glucose 6-phosphate <=> beta-D-Fructose 6-phosphate (R02740, EC 5.3.1.9). Catalysed by glucose-6-phosphate isomerase: DPM16_05280.
alpha-D-Glucose 6-phosphate <=> D-Fructose 6-phosphate (R13199, EC 5.3.1.9). Catalysed by glucose-6-phosphate isomerase: DPM16_05280.
D-Glucose 1-phosphate <=> D-Glucose 6-phosphate (R08639, EC 5.4.2.2). Catalysed by phosphomannomutase / phosphoglucomutase: DPM16_05285.
D-Glucose 6-phosphate <=> D-Fructose 6-phosphate (R00771, EC 5.3.1.9). Catalysed by glucose-6-phosphate isomerase: DPM16_05280.
1D-myo-Inositol 3-phosphate <=> myo-Inositol. 1D-myo-Inositol 3-phosphate + H2O <=> myo-Inositol + Orthophosphate (R01187, EC 3.1.3.25). Catalysed by myo-inositol-1(or 4)-monophosphatase: DPM16_04515.
L-Homoserine <=> O-Succinyl-L-homoserine. Succinyl-CoA + L-Homoserine <=> CoA + O-Succinyl-L-homoserine (R01777, EC 2.3.1.46). Catalysed by homoserine O-acetyltransferase/O-succinyltransferase: DPM16_07840.
Succinate <=> Succinyl-CoA. ATP + Succinate + CoA <=> ADP + Orthophosphate + Succinyl-CoA (R00405, EC 6.2.1.5). Catalysed by succinyl-CoA synthetase alpha subunit: DPM16_07000; succinyl-CoA synthetase beta subunit: DPM16_07005.
Succinate <=> Fumarate. Quinone + Succinate <=> Hydroquinone + Fumarate (R02164, EC 1.3.5.1). Catalysed by succinate dehydrogenase flavoprotein subunit: DPM16_03800; succinate dehydrogenase iron-sulfur subunit: sdhB (DPM16_03805); succinate dehydrogenase cytochrome b subunit: sdhC (DPM16_03790); succinate dehydrogenase membrane anchor subunit: sdhD (DPM16_03795).
L-Threonine <=> 2-Oxobutanoate. L-Threonine <=> 2-Oxobutanoate + Ammonia (R00996, EC 4.3.1.19). Catalysed by threonine dehydratase: ilvA.
Penicillin <=> 6-Aminopenicillanate. Penicillin + H2O <=> Carboxylate + 6-Aminopenicillanate (R02170, EC 3.5.1.11). Catalysed by penicillin G amidase: DPM16_05445.
Fe-coproporphyrin III <=> Coproporphyrin III. Fe-coproporphyrin III + 2 H+ <=> Coproporphyrin III + Fe2+ (R11329, EC 4.99.1.9). Catalysed by protoporphyrin/coproporphyrin ferrochelatase: DPM16_06740.
Aminofructose 6-phosphate <=> Iminoerythrose 4-phosphate. Aminofructose 6-phosphate + D-Ribose 5-phosphate <=> Iminoerythrose 4-phosphate + Sedoheptulose 7-phosphate (R06590, EC 2.2.1.1). Catalysed by transketolase: tkt.
AMP <=> ADP. ATP + AMP <=> 2 ADP (R00127, EC 2.7.4.3). Catalysed by adenylate kinase: DPM16_01495.
IMP <=> 1-(5'-Phosphoribosyl)-5-formamido-4-imidazolecarboxamide. IMP + H2O <=> 1-(5'-Phosphoribosyl)-5-formamido-4-imidazolecarboxamide (R01127, EC 3.5.4.10). Catalysed by phosphoribosylaminoimidazolecarboxamide formyltransferase / IMP cyclohydrolase: purH (DPM16_07175).
IMP <=> Xanthosine 5'-phosphate. IMP + NAD+ + H2O <=> Xanthosine 5'-phosphate + NADH + H+ (R01130, EC 1.1.1.205). Catalysed by IMP dehydrogenase: DPM16_03030.
Xanthosine 5'-phosphate <=> Xanthosine. Xanthosine 5'-phosphate + H2O <=> Xanthosine + Orthophosphate (R02719, EC 3.1.3.5). Catalysed by 5'-nucleotidase: DPM16_07300; 5'/3'-nucleotidase: DPM16_03445.
Xanthosine <=> Xanthine. Xanthosine + Orthophosphate <=> Xanthine + alpha-D-Ribose 1-phosphate (R02297, EC 2.4.2.1). Catalysed by purine/pyrimidine-nucleoside phosphorylase: DPM16_06645.
L-Asparagine <=> L-Aspartate. L-Asparagine + H2O <=> L-Aspartate + Ammonia (R00485, EC 3.5.1.1). Catalysed by L-asparaginase: DPM16_05765.
Sulfate <=> Adenylyl sulfate. ATP + Sulfate <=> Diphosphate + Adenylyl sulfate (R00529, EC 2.7.7.4). Catalysed by sulfate adenylyltransferase subunit 1: DPM16_02770; sulfate adenylyltransferase subunit 2: DPM16_02775.
5-Phosphoribosylamine <=> 5-Phospho-alpha-D-ribose 1-diphosphate. 5-Phosphoribosylamine + Diphosphate + L-Glutamate <=> L-Glutamine + 5-Phospho-alpha-D-ribose 1-diphosphate + H2O (R01072, EC 2.4.2.14). Catalysed by amidophosphoribosyltransferase: DPM16_03890.
L-Leucine <=> 4-Methyl-2-oxopentanoate. L-Leucine + 2-Oxoglutarate <=> 4-Methyl-2-oxopentanoate + L-Glutamate (R01090, EC 2.6.1.42). Catalysed by branched-chain amino acid aminotransferase: DPM16_06960.
Apo-[acyl-carrier protein] <=> Acyl-carrier protein. CoA + Apo-[acyl-carrier protein] <=> Adenosine 3',5'-bisphosphate + Acyl-carrier protein (R01625, EC 2.7.8.7). Catalysed by holo-[acyl-carrier protein] synthase: DPM16_05815.
N-Acetylornithine <=> N-Acetyl-L-glutamate 5-semialdehyde. N-Acetylornithine + 2-Oxoglutarate <=> N-Acetyl-L-glutamate 5-semialdehyde + L-Glutamate (R02283, EC 2.6.1.11). Catalysed by acetylornithine/N-succinyldiaminopimelate aminotransferase: DPM16_06550.
(S)-3-Hydroxybutanoyl-CoA <=> Crotonoyl-CoA. (S)-3-Hydroxybutanoyl-CoA <=> Crotonoyl-CoA + H2O (R03026, EC 4.2.1.17). Catalysed by enoyl-CoA hydratase: DPM16_00830.
5-Phosphoribosylamine <=> 5'-Phosphoribosylglycinamide. ATP + 5-Phosphoribosylamine + Glycine <=> ADP + Orthophosphate + 5'-Phosphoribosylglycinamide (R04144, EC 6.3.4.13). Catalysed by phosphoribosylamine---glycine ligase: DPM16_02255.
5'-Phosphoribosylglycinamide <=> 5'-Phosphoribosyl-N-formylglycinamide. 10-Formyltetrahydrofolate + 5'-Phosphoribosylglycinamide <=> Tetrahydrofolate + 5'-Phosphoribosyl-N-formylglycinamide (R04325, EC 2.1.2.2). Catalysed by phosphoribosylglycinamide formyltransferase 1: DPM16_06590.
5'-Phosphoribosyl-N-formylglycinamide <=> 2-(Formamido)-N1-(5'-phosphoribosyl)acetamidine. ATP + 5'-Phosphoribosyl-N-formylglycinamide + L-Glutamine + H2O <=> ADP + Orthophosphate + 2-(Formamido)-N1-(5'-phosphoribosyl)acetamidine + L-Glutamate (R04463, EC 6.3.5.3). Catalysed by phosphoribosylformylglycinamidine synthase: DPM16_04180.
2-(Formamido)-N1-(5'-phosphoribosyl)acetamidine <=> Aminoimidazole ribotide. ATP + 2-(Formamido)-N1-(5'-phosphoribosyl)acetamidine <=> ADP + Orthophosphate + Aminoimidazole ribotide (R04208, EC 6.3.3.1). Catalysed by phosphoribosylformylglycinamidine cyclo-ligase: DPM16_06690.
Aminoimidazole ribotide <=> 5-Carboxyamino-1-(5-phospho-D-ribosyl)imidazole. ATP + Aminoimidazole ribotide + HCO3- <=> ADP + Orthophosphate + 5-Carboxyamino-1-(5-phospho-D-ribosyl)imidazole (R07404, EC 6.3.4.18). Catalysed by 5-(carboxyamino)imidazole ribonucleotide synthase: DPM16_06930.
5-Carboxyamino-1-(5-phospho-D-ribosyl)imidazole <=> 1-(5-Phospho-D-ribosyl)-5-amino-4-imidazolecarboxylate (R07405, EC 5.4.99.18). Catalysed by 5-(carboxyamino)imidazole ribonucleotide mutase: purE (DPM16_06935).
1-(5-Phospho-D-ribosyl)-5-amino-4-imidazolecarboxylate <=> 1-(5'-Phosphoribosyl)-5-amino-4-(N-succinocarboxamide)-imidazole. ATP + 1-(5-Phospho-D-ribosyl)-5-amino-4-imidazolecarboxylate + L-Aspartate <=> ADP + Orthophosphate + 1-(5'-Phosphoribosyl)-5-amino-4-(N-succinocarboxamide)-imidazole (R04591, EC 6.3.2.6). Catalysed by phosphoribosylaminoimidazole-succinocarboxamide synthase: DPM16_06940.
1-(5'-Phosphoribosyl)-5-amino-4-(N-succinocarboxamide)-imidazole <=> 1-(5'-Phosphoribosyl)-5-amino-4-imidazolecarboxamide. 1-(5'-Phosphoribosyl)-5-amino-4-(N-succinocarboxamide)-imidazole <=> Fumarate + 1-(5'-Phosphoribosyl)-5-amino-4-imidazolecarboxamide (R04559, EC 4.3.2.2). Catalysed by adenylosuccinate lyase: DPM16_06860.
1-(5'-Phosphoribosyl)-5-amino-4-imidazolecarboxamide <=> 1-(5'-Phosphoribosyl)-5-formamido-4-imidazolecarboxamide. 10-Formyltetrahydrofolate + 1-(5'-Phosphoribosyl)-5-amino-4-imidazolecarboxamide <=> Tetrahydrofolate + 1-(5'-Phosphoribosyl)-5-formamido-4-imidazolecarboxamide (R04560, EC 2.1.2.3). Catalysed by phosphoribosylaminoimidazolecarboxamide formyltransferase / IMP cyclohydrolase: purH.
(2S,3S)-3-Hydroxy-2-methylbutanoyl-CoA <=> 2-Methylbut-2-enoyl-CoA. (2S,3S)-3-Hydroxy-2-methylbutanoyl-CoA <=> 2-Methylbut-2-enoyl-CoA + H2O (R04204, EC 4.2.1.17). Catalysed by enoyl-CoA hydratase: DPM16_00830.
2-Octaprenyl-6-methoxy-1,4-benzoquinone <=> 2-Octaprenyl-3-methyl-6-methoxy-1,4-benzoquinone. 2-Octaprenyl-6-methoxy-1,4-benzoquinone + S-Adenosyl-L-methionine <=> 2-Octaprenyl-3-methyl-6-methoxy-1,4-benzoquinone + S-Adenosyl-L-homocysteine (R04990). Catalysed by demethylmenaquinone methyltransferase / 2-methoxy-6-polyprenyl-1,4-benzoquinol methylase: DPM16_07280.
2-Octaprenyl-3-methyl-5-hydroxy-6-methoxy-1,4-benzoquinone <=> Ubiquinone-8. 2-Octaprenyl-3-methyl-5-hydroxy-6-methoxy-1,4-benzoquinone + S-Adenosyl-L-methionine <=> Ubiquinone-8 + S-Adenosyl-L-homocysteine (R05614, EC 2.1.1.64). Catalysed by 2-polyprenyl-6-hydroxyphenyl methylase / 3-demethylubiquinone-9 3-methyltransferase: DPM16_06135.
UDP-glucose <=> D-Glucose 1-phosphate. UTP + D-Glucose 1-phosphate <=> Diphosphate + UDP-glucose (R00289, EC 2.7.7.9). Catalysed by UTP--glucose-1-phosphate uridylyltransferase: galU (DPM16_06510).
Enzyme N6-(dihydrolipoyl)lysine + NAD+ <=> Enzyme N6-(lipoyl)lysine + NADH + H+ (R07618, EC 1.8.1.4). Catalysed by dihydrolipoyl dehydrogenase: lpdA.

Other genes on the map:
DPM16_05880: phosphate acyltransferase PlsX [K03621; EC 2.3.1.274]

Modules complete in this genome:
Valine/isoleucine biosynthesis, pyruvate => valine / 2-oxobutanoate => isoleucine (M00019)
Shikimate pathway, phosphoenolpyruvate + erythrose-4P => chorismate (M00022)
Tryptophan biosynthesis, chorismate => tryptophan (M00023)
Phenylalanine biosynthesis, chorismate => phenylpyruvate => phenylalanine (M00024)
Histidine biosynthesis, PRPP => histidine (M00026)
Glyoxylate cycle (M00012)
Pantothenate biosynthesis, valine/L-aspartate => pantothenate (M00119)
Threonine biosynthesis, aspartate => homoserine => threonine (M00018)
Heme biosynthesis, plants and bacteria, glutamate => heme (M00121)
Leucine biosynthesis, 2-oxoisovalerate => 2-oxoisocaproate (M00432)
dTDP-L-Rha biosynthesis, Glc-1P => dTDP-L-Rha (M00793)

Related pathways:
Glycolysis / Gluconeogenesis; Citrate cycle (TCA cycle); Pentose phosphate pathway; Ubiquinone and other terpenoid-quinone biosynthesis; Arginine biosynthesis; Purine metabolism; Alanine, aspartate and glutamate metabolism; Glycine, serine and threonine metabolism; Monobactam biosynthesis; Cysteine and methionine metabolism; Valine, leucine and isoleucine degradation; Valine, leucine and isoleucine biosynthesis; Lysine biosynthesis; Carbapenem biosynthesis; Histidine metabolism; Tryptophan metabolism; Phenylalanine, tyrosine and tryptophan biosynthesis; Novobiocin biosynthesis; Cyanoamino acid metabolism; Starch and sucrose metabolism; Streptomycin biosynthesis; Polyketide sugar unit biosynthesis; Acarbose and validamycin biosynthesis; Glycerophospholipid metabolism; Glyoxylate and dicarboxylate metabolism; Butanoate metabolism; Riboflavin metabolism; Pantothenate and CoA biosynthesis; Porphyrin metabolism; Terpenoid backbone biosynthesis; Carotenoid biosynthesis; Biosynthesis of various plant secondary metabolites
